CoA synthesis in Weissella cibaria KACC 11862
Subsystem of AGORA 1.03 Weissella cibaria KACC 11862, a genome-scale metabolic model of Weissella cibaria KACC 11862. It holds 10 reactions and 8 genes.

- apoprotein + Coenzyme A → acyl carrier protein + proton + adenosine 3,5-bismonophosphate(4-) in the cytosol. acyl-carrier protein synthase (EC 2.7.8.7), encoded by unknown gene.
- ATP + (R)-Pantothenate → D-4-Phosphopantothenate + ADP + proton in the cytosol. Pantothenate Kinase (EC 2.7.1.33), encoded by 911104.3.peg.400.
- D-4-Phosphopantothenate + ATP + L-cysteine → N-((R)-4-Phosphopantothenoyl)-L-cysteine + AMP + proton + Diphosphate in the cytosol. Phosphopantothenate-Cysteine Ligase (EC 6.3.2, 6.3.2.5), encoded by 911104.3.peg.1208.
- N-((R)-4-Phosphopantothenoyl)-L-cysteine + proton → carbon dioxide + Pantetheine 4-phosphate in the cytosol. Phosphopantothenoylcysteine Decarboxylase (EC 4.1.1.36), encoded by 911104.3.peg.1208.
- ATP + proton + Pantetheine 4-phosphate → Dephospho-CoA + Diphosphate in the cytosol. Phosphopantetheine Adenylyltransferase (Ec 2.7.7.3), encoded by 911104.3.peg.1488 or 911104.3.peg.1526.
- ATP + Dephospho-CoA → ADP + Coenzyme A + proton in the cytosol. Dephospho Coenzyme A Kinase (EC 2.7.1.24), encoded by 911104.3.peg.1465.
- ATP + pantetheine ⇌ ADP + proton + Pantetheine 4-phosphate in the cytosol. ATP:Pantothenate 4-Phosphotransferase, encoded by g.28337.CDS.326.
- D-4-Phosphopantothenate + CTP + L-cysteine → N-((R)-4-Phosphopantothenoyl)-L-cysteine + CMP + proton + Diphosphate in the cytosol. (R)-4-Phosphopantothenate:L-Cysteine Ligase Ec:6.3.2.5, encoded by g.28337.CDS.1345.
- 2-Dehydropantoate ⇌ 3-methyl-2-oxobutanoate + formaldehyde in the cytosol. 2 dehydropantoate formaldehyde lyase 3 methyl 2 oxobutanoate forming, encoded by g.28337.CDS.1295.
- 3-methyl-2-oxobutanoate + Water + 5,10-Methylenetetrahydrofolate → 2-Dehydropantoate + 5,6,7,8-Tetrahydrofolate in the cytosol. 3-methyl-2-oxobutanoate hydroxymethyltransferase (EC 2.1.2.11), encoded by g.28337.CDS.1295.